# Benzoate degradation - Bradyrhizobium brasilense 5G1B
KEGG pathway baut00362
Organism: Bradyrhizobium brasilense 5G1B (Prokaryotes > Bacteria > Alphaproteobacteria > Bradyrhizobium)
Genes are placed on KEGG's reference pathway by orthology. The organism may not use every step.
Class: Metabolism > Xenobiotics biodegradation and metabolism

## Catechol ortho-cleavage, catechol => 3-oxoadipate (module M00568, complete in this genome)
Step 1: Catechol => cis,cis-Muconate. Catechol + Oxygen <=> cis,cis-Muconate (R00817, EC 1.13.11.1). Catalysed by catechol 1,2-dioxygenase: QA635_26015.
Step 2: cis,cis-Muconate <=> (S)-5-Oxo-2,5-dihydrofuran-2-acetate (R06989, EC 5.5.1.1). Catalysed by muconate cycloisomerase: QA635_26020.
Step 3: (S)-5-Oxo-2,5-dihydrofuran-2-acetate <=> 2-Oxo-2,3-dihydrofuran-5-acetate (R06990, EC 5.3.3.4). Catalysed by muconolactone D-isomerase: catC (QA635_25995).
Step 4: 2-Oxo-2,3-dihydrofuran-5-acetate => 3-Oxoadipate. 2-Oxo-2,3-dihydrofuran-5-acetate + H2O <=> 3-Oxoadipate (R02991, EC 3.1.1.24). Catalysed by 3-oxoadipate enol-lactonase: pcaD (QA635_17110), QA635_23840.

## Further reactions
- 2-Hydroxycyclohexane-1-carbonyl-CoA => 2-Oxocyclohexane-1-carbonyl-CoA. 2-Hydroxycyclohexane-1-carbonyl-CoA + NAD+ <=> 2-Oxocyclohexane-1-carbonyl-CoA + NADH + H+ (R05582, EC 1.1.1.-). Catalysed by 2-hydroxycyclohexanecarboxyl-CoA dehydrogenase: QA635_31280.
- Cyclohexane-1-carboxylate => trans-4-Hydroxycyclohexanecarboxylate. Cyclohexane-1-carboxylate + 2 Reduced ferredoxin + Oxygen + 2 H+ <=> trans-4-Hydroxycyclohexanecarboxylate + 2 Oxidized ferredoxin + H2O (R13327, EC 1.14.15.40). Catalysed by 3-phenylpropionate/trans-cinnamate dioxygenase ferredoxin reductase component: QA635_29305; ferredoxin, 2Fe-2S: QA635_16010.
- Catechol => 2-Hydroxymuconate semialdehyde. Catechol + Oxygen <=> 2-Hydroxymuconate semialdehyde (R00816, EC 1.13.11.2). Catalysed by catechol 2,3-dioxygenase: QA635_03425.
- 2-Hydroxymuconate <=> gamma-Oxalocrotonate (R03966, EC 5.3.2.6). Catalysed by 4-oxalocrotonate tautomerase: QA635_16350, QA635_19465, QA635_20720, QA635_35810.
- Benzene-1,2,4-triol => 3-Hydroxy-cis,cis-muconate. Benzene-1,2,4-triol + Oxygen <=> 3-Hydroxy-cis,cis-muconate (R04061, EC 1.13.11.37). Catalysed by hydroxyquinol 1,2-dioxygenase: QA635_29460.
- 2-Maleylacetate => 3-Oxoadipate. 3-Oxoadipate + NAD+ <=> 2-Maleylacetate + NADH + H+ (R02988, EC 1.3.1.32). Catalysed by maleylacetate reductase: QA635_03210, QA635_11340.
- 3-Oxoadipyl-CoA => Succinyl-CoA + Acetyl-CoA. Succinyl-CoA + Acetyl-CoA <=> CoA + 3-Oxoadipyl-CoA (R00829, EC 2.3.1.16, 2.3.1.174). Catalysed by acetyl-CoA acyltransferase: QA635_07070, QA635_11030, QA635_33560, QA635_39265, QA635_39595; 3-oxoadipyl-CoA thiolase: pcaF (QA635_41065).
- 2-Maleylacetate => 3-Oxoadipate. 3-Oxoadipate + NADP+ <=> 2-Maleylacetate + NADPH + H+ (R02989, EC 1.3.1.32). Catalysed by maleylacetate reductase: QA635_03210, QA635_11340.
- 3,4-Dihydroxybenzoate => 3-Carboxy-cis,cis-muconate. 3,4-Dihydroxybenzoate + Oxygen <=> 3-Carboxy-cis,cis-muconate (R01631, EC 1.13.11.3). Catalysed by protocatechuate 3,4-dioxygenase, alpha subunit: pcaG (QA635_41025), pcaG (QA635_41055); protocatechuate 3,4-dioxygenase, beta subunit: pcaH (QA635_41030), pcaH (QA635_41060).
- 3-Carboxy-cis,cis-muconate => 2-Carboxy-2,5-dihydro-5-oxofuran-2-acetate. 2-Carboxy-2,5-dihydro-5-oxofuran-2-acetate <=> 3-Carboxy-cis,cis-muconate (R03307, EC 5.5.1.2). Catalysed by 3-carboxy-cis,cis-muconate cycloisomerase: QA635_17115, QA635_39855.
- 2-Carboxy-2,5-dihydro-5-oxofuran-2-acetate <=> 2-Oxo-2,3-dihydrofuran-5-acetate. 2-Carboxy-2,5-dihydro-5-oxofuran-2-acetate <=> 2-Oxo-2,3-dihydrofuran-5-acetate + CO2 (R03470, EC 4.1.1.44). Catalysed by 4-carboxymuconolactone decarboxylase: QA635_03430, QA635_05820, QA635_17105, QA635_19060, QA635_24725, QA635_39860, QA635_41260.
- 4-Hydroxybenzoate <=> 3,4-Dihydroxybenzoate. 4-Hydroxybenzoate + Oxygen + NADPH + H+ <=> 3,4-Dihydroxybenzoate + NADP+ + H2O (R01298, EC 1.14.13.2). Catalysed by p-hydroxybenzoate 3-monooxygenase: pobA (QA635_39425).
- 4-Hydroxybenzoate => 4-Hydroxybenzoyl-CoA. ATP + 4-Hydroxybenzoate + CoA <=> AMP + Diphosphate + 4-Hydroxybenzoyl-CoA (R01300, EC 6.2.1.27). Catalysed by 4-hydroxybenzoate-CoA ligase: QA635_04845.
- 4-Hydroxybenzoyl-CoA => 4-Hydroxybenzoate. 4-Hydroxybenzoyl-CoA + H2O <=> 4-Hydroxybenzoate + CoA (R01301, EC 3.1.2.23). Catalysed by 4-hydroxybenzoyl-CoA thioesterase: QA635_39385.
- Benzoyl-CoA => 2,3-Epoxy-2,3-dihydrobenzoyl-CoA. Benzoyl-CoA + NADPH + H+ + Oxygen <=> 2,3-Epoxy-2,3-dihydrobenzoyl-CoA + NADP+ + H2O (R09555, EC 1.14.13.208). Catalysed by benzoyl-CoA 2,3-epoxidase subunit B: boxB (QA635_04860).
- 2,3-Epoxy-2,3-dihydrobenzoyl-CoA => 3,4-Didehydroadipyl-CoA semialdehyde. 2,3-Epoxy-2,3-dihydrobenzoyl-CoA + 2 H2O <=> 3,4-Didehydroadipyl-CoA semialdehyde + Formate (R09556, EC 4.1.2.44). Catalysed by benzoyl-CoA-dihydrodiol lyase: boxC (QA635_04855).
- Pimeloyl-CoA => 6-Carboxyhex-2-enoyl-CoA. Pimeloyl-CoA + NAD+ <=> 6-Carboxyhex-2-enoyl-CoA + NADH + H+ (R05311, EC 1.3.1.62). Catalysed by pimeloyl-CoA dehydrogenase large subunit: pimC (QA635_39260); pimeloyl-CoA dehydrogenase small subunit: pimD (QA635_39255).
- 3-Hydroxypimeloyl-CoA => 3-Oxopimeloyl-CoA. 3-Hydroxypimeloyl-CoA + NAD+ <=> 3-Oxopimeloyl-CoA + NADH + H+ (R05305, EC 1.1.1.35). Catalysed by 3-hydroxyacyl-CoA dehydrogenase / enoyl-CoA hydratase / 3-hydroxybutyryl-CoA epimerase: QA635_10230, QA635_38565; 3-hydroxyacyl-CoA dehydrogenase: QA635_39275.
- 3-Oxopimeloyl-CoA => Glutaryl-CoA. 3-Oxopimeloyl-CoA + CoA <=> Glutaryl-CoA + Acetyl-CoA (R05586, EC 2.3.1.16). Catalysed by acetyl-CoA acyltransferase: QA635_07070, QA635_11030, QA635_33560, QA635_39265, QA635_39595.
- Glutaryl-CoA => Crotonoyl-CoA. Glutaryl-CoA + Electron-transferring flavoprotein <=> Crotonoyl-CoA + Reduced electron-transferring flavoprotein + CO2 (R02488, EC 1.3.8.6). Catalysed by glutaryl-CoA dehydrogenase: QA635_30865.
- Crotonoyl-CoA => (S)-3-Hydroxybutanoyl-CoA. (S)-3-Hydroxybutanoyl-CoA <=> Crotonoyl-CoA + H2O (R03026, EC 4.2.1.17). Catalysed by enoyl-CoA hydratase: QA635_28250; 3-hydroxyacyl-CoA dehydrogenase / enoyl-CoA hydratase / 3-hydroxybutyryl-CoA epimerase: QA635_10230, QA635_38565.
- (S)-3-Hydroxybutanoyl-CoA => Acetoacetyl-CoA. (S)-3-Hydroxybutanoyl-CoA + NADP+ <=> Acetoacetyl-CoA + NADPH + H+ (R01976, EC 1.1.1.157). Catalysed by 3-hydroxybutyryl-CoA dehydrogenase: QA635_05765, QA635_22605.
- Acetoacetyl-CoA => Acetyl-CoA. 2 Acetyl-CoA <=> CoA + Acetoacetyl-CoA (R00238, EC 2.3.1.16, 2.3.1.9). Catalysed by acetyl-CoA C-acetyltransferase: QA635_07070, QA635_11030, QA635_33560, QA635_39265, QA635_39595, QA635_10225, QA635_14505, QA635_19165, QA635_25300, QA635_25395, QA635_28850, QA635_38570, QA635_40860.
- 4-Methoxybenzoate => 4-Hydroxybenzoate. 4-Methoxybenzoate + Reduced acceptor + Oxygen <=> 4-Hydroxybenzoate + Formaldehyde + Acceptor + H2O (R01306, EC 1.14.99.15). Catalysed by 4-methoxybenzoate monooxygenase (O-demethylating): QA635_04745, QA635_38060.
- Benzoate => Benzoyl-CoA. ATP + Benzoate + CoA <=> AMP + Diphosphate + Benzoyl-CoA (R01422, EC 6.2.1.25). Catalysed by 4-hydroxybenzoate-CoA ligase: QA635_04845.
- 3-Hydroxybenzoate => 2,5-Dihydroxybenzoate. 3-Hydroxybenzoate + Oxygen + NADH + H+ <=> 2,5-Dihydroxybenzoate + NAD+ + H2O (R02589, EC 1.14.13.24). Catalysed by 3-hydroxybenzoate 6-monooxygenase: QA635_40125.
- (1E)-4-Oxobut-1-ene-1,2,4-tricarboxylate => 4-Carboxy-4-hydroxy-2-oxoadipate. 4-Carboxy-4-hydroxy-2-oxoadipate <=> (1E)-4-Oxobut-1-ene-1,2,4-tricarboxylate + H2O (R04478, EC 4.2.1.83). Catalysed by 4-oxalmesaconate hydratase: QA635_09810.
- 3-Sulfocatechol => 2-Hydroxymuconate. 3-Sulfocatechol + Oxygen + H2O <=> 2-Hydroxymuconate + Sulfite (R07795, EC 1.13.11.2). Catalysed by catechol 2,3-dioxygenase: QA635_03425.
- Benzoate => (1R,6S)-1,6-Dihydroxycyclohexa-2,4-diene-1-carboxylate. Benzoate + NADH + H+ + Oxygen <=> (1R,6S)-1,6-Dihydroxycyclohexa-2,4-diene-1-carboxylate + NAD+ (R05621, EC 1.14.12.10). Catalysed by benzoate/toluate 1,2-dioxygenase subunit alpha: QA635_12140; benzoate/toluate 1,2-dioxygenase subunit beta: QA635_12135.
- Benzoate => (1R,6S)-1,6-Dihydroxycyclohexa-2,4-diene-1-carboxylate. Benzoate + NADPH + H+ + Oxygen <=> (1R,6S)-1,6-Dihydroxycyclohexa-2,4-diene-1-carboxylate + NADP+ (R05622, EC 1.14.12.10). Catalysed by benzoate/toluate 1,2-dioxygenase subunit alpha: QA635_12140; benzoate/toluate 1,2-dioxygenase subunit beta: QA635_12135.

## Modules complete in this genome
- Catechol ortho-cleavage, catechol => 3-oxoadipate (M00568)
